One subsystem of AGORA2 Comamonas testosteroni NBRC 100989, a genome-scale metabolic model of Comamonas testosteroni NBRC 100989, version 2.01: 5 reactions and 10 genes.

1. 2-Oxo-2,5-dihydrofuran-5-acetate delta3-delat2-isomerase, EC 5.3.3.4
   Muconolactone <-> 5-Oxo-4,5-dihydrofuran-2-acetate  (cytosol)
   Genes: COMTE_RS08900

2. 3-oxoadipate enol-lactone hydrolase, EC 3.1.1.24
   5-Oxo-4,5-dihydrofuran-2-acetate + H2O -> 3-Oxoadipate + H+  (cytosol)
   Genes: COMTE_RS15755 or COMTE_RS04185 or COMTE_RS25200 or COMTE_RS21530 or COMTE_RS08925

3. 4-oxalocrotonate tautomerase, EC 5.3.2.6
   2-Hydroxymuconate <-> 4-Oxalocrotonate  (cytosol)
   Genes: COMTE_RS11270 or COMTE_RS14820

4. muconate cycloisomerase, EC 5.5.1.1
   cis,cis-Muconate + H+ <-> mucolactone  (cytosol)
   Genes: COMTE_RS09865

5. 2-Carboxy-2,5-dihydro-5-oxofuran-2-acetate lyase (decyclizing), EC 5.5.1.2
   2-Carboxy-2,5-dihydro-5-oxofuran-2-acetate <-> 3-Carboxy-cis,cis-muconate + H+  (cytosol)
   Genes: COMTE_RS25195

Subsystem: Benzoate degradation